Lipopolysaccharide Biosynthesis / Recycling in an organism or community that the file does not name
Subsystem of 120 (SBRG/bigg_models), a genome-scale metabolic model of an organism or community that the file does not name. It holds 56 reactions and 43 genes.

- ATP [cytosol] + H2O [cytosol] + core oligosaccharide lipid A [cytosol] => H+ [cytosol] + ADP [cytosol] + core oligosaccharide lipid A [periplasm] + Phosphate [cytosol]. Core oligosaccharide lipid A transport via ABC system (periplasm), encoded by c1054.
- Undecaprenyl diphosphate + core oligosaccharide lipid A => Undecaprenyl phosphate + core oligosaccharide lipid A diphosphate in the periplasm. Lipid A core kinase (periplasm), encoded by c2711.
- core oligosaccharide lipid A diphosphate [periplasm] + ATP [cytosol] + H2O [cytosol] => H+ [cytosol] + Phosphate [cytosol] + ADP [cytosol] + core oligosaccharide lipid A diphosphate [extracellular]. Core oligosaccharide lipid A diphosphate transport via ABC system (periplasm to extracellular), encoded by c3960 and c3961 and c3959 and c5362 and c5363.
- Undecaprenyl phosphate [periplasm] => Undecaprenyl phosphate [cytosol]. Undecaprenyl phosphate transport (cytoplasm to periplasm), no gene assigned.
- Undecaprenyl phosphate + uridine 5''-diphospho-{beta}-4-deoxy-4-formamido-L-arabinose => UDP + undecaprenyl phosphate-4-amino-4-formyl-L-arabinose in the cytosol. Undecaprenyl phosphate-L-Ara4FN transferase, encoded by c2796.
- H2O + undecaprenyl phosphate-4-amino-4-formyl-L-arabinose => undecaprenyl phosphate-4-amino-4-deoxy-L-arabinose + Formate in the cytosol. Undecaprenyl phosphate-L-Ara4FN formylase, encoded by c2798.
- undecaprenyl phosphate-4-amino-4-deoxy-L-arabinose [cytosol] => undecaprenyl phosphate-4-amino-4-deoxy-L-arabinose [periplasm]. Transport (cytoplasm to periplasm), encoded by c2800 and c2801.
- undecaprenyl phosphate-4-amino-4-deoxy-L-arabinose + core oligosaccharide lipid A => 4-Amino-4-deoxy-L-arabinose modified core oligosaccharide lipid A + Undecaprenyl phosphate in the periplasm. LA4NTpp, encoded by c2799.
- ATP [cytosol] + 4-Amino-4-deoxy-L-arabinose modified core oligosaccharide lipid A [periplasm] + H2O [cytosol] => 4-Amino-4-deoxy-L-arabinose modified core oligosaccharide lipid A [extracellular] + Phosphate [cytosol] + H+ [cytosol] + ADP [cytosol]. Arabinose modified core oligosaccharide lipid A transport via ABC system (periplasm to extracellular), encoded by c3960 and c3961 and c3959 and c5362 and c5363.
- core oligosaccharide lipid A [periplasm] + H2O [cytosol] + ATP [cytosol] => H+ [cytosol] + core oligosaccharide lipid A [extracellular] + ADP [cytosol] + Phosphate [cytosol]. Core oligosaccharide lipid A transport via ABC system (periplasm to extracellular), encoded by c3960 and c3961 and c3959 and c5362 and c5363.
- core oligosaccharide lipid A + H+ + Hexadecanoate (n-C16:0) => H2O + hepta-acylated core oligosaccharide lipid A (E. coli) in the extracellular. Core oligosaccharide lipid A:hexadecanoate transferase (n-C16:0) (extracellular membrane), encoded by c0713.
- ATP [cytosol] + (enterobacterial common antigen)x4 core oligosaccharide lipid A [periplasm] + H2O [cytosol] => H+ [cytosol] + (enterobacterial common antigen)x4 core oligosaccharide lipid A [extracellular] + Phosphate [cytosol] + ADP [cytosol]. Enterobacterial common antigen (x4) core oligosaccharide lipid A transport via ABC system (periplasm to extracellular), encoded by c3960 and c3961 and c3959 and c5362 and c5363.
- Undecaprenyl-diphospho N-acetylglucosamine-N-acetylmannosaminuronate-N-acetamido-4,6-dideoxy-D-galactose [cytosol] => Undecaprenyl-diphospho N-acetylglucosamine-N-acetylmannosaminuronate-N-acetamido-4,6-dideoxy-D-galactose [periplasm]. Enterobacterial common antigen transferase (flippase, cytoplasm to periplasm), encoded by c4713.
- 2 Undecaprenyl-diphospho N-acetylglucosamine-N-acetylmannosaminuronate-N-acetamido-4,6-dideoxy-D-galactose => H+ + Undecaprenyl diphosphate + (enterobacterial common antigen)x2 undecaprenyl-diphosphate in the periplasm. Enterobacterial common antigen polymerase (periplasm), encoded by c4715 and c4705.
- (enterobacterial common antigen)x2 undecaprenyl-diphosphate + Undecaprenyl-diphospho N-acetylglucosamine-N-acetylmannosaminuronate-N-acetamido-4,6-dideoxy-D-galactose => (enterobacterial common antigen)x3 undecaprenyl-diphosphate + Undecaprenyl diphosphate + H+ in the periplasm. Enterobacterial common antigen polymerase (periplasm), encoded by c4715 and c4705.
- (enterobacterial common antigen)x3 undecaprenyl-diphosphate + Undecaprenyl-diphospho N-acetylglucosamine-N-acetylmannosaminuronate-N-acetamido-4,6-dideoxy-D-galactose => H+ + Undecaprenyl diphosphate + (enterobacterial common antigen)x4 undecaprenyl-diphosphate in the periplasm. Enterobacterial common antigen polymerase (periplasm), encoded by c4715 and c4705.
- UDPglucose + inner core oligosaccharide lipid A (E coli) => H+ + glucosyl-inner core oligosaccharide lipid A + UDP in the cytosol. Glucosyltransferase I (LPS core synthesis), encoded by c4455.
- ATP [cytosol] + KDO(2)-lipid IV(A) [periplasm] + H2O [cytosol] => H+ [cytosol] + KDO(2)-lipid IV(A) [extracellular] + ADP [cytosol] + Phosphate [cytosol]. KDO(2)-lipid IV A transport via ABC system (periplasm to extracellular), encoded by c3960 and c3961 and c3959 and c5362 and c5363.
- D-Arabinose 5-phosphate + Phosphoenolpyruvate + H2O => 3-Deoxy-D-manno-octulosonate 8-phosphate + Phosphate in the cytosol. 3-deoxy -D-manno-octulosonic -acid 8-phosphate synthase (EC 2.5.1.55), encoded by c1674.
- H2O + 3-Deoxy-D-manno-octulosonate 8-phosphate => Phosphate + 3-Deoxy-D-manno-2-octulosonate in the cytosol. 3-deoxy-manno-octulosonate-8-phosphatase (EC 3.1.3.45), encoded by c3958.
- CTP + 3-Deoxy-D-manno-2-octulosonate => Diphosphate + CMP-3-deoxy-D-manno-octulosonate in the cytosol. 3-deoxy-manno-octulosonate cytidylyltransferase (EC 2.7.7.38), encoded by c1059.
- CMP-3-deoxy-D-manno-octulosonate + 2,3,2'3'-Tetrakis(beta-hydroxymyristoyl)-D-glucosaminyl-1,6-beta-D-glucosamine 1,4'-bisphosphate => H+ + CMP + KDO-lipid IV(A) in the cytosol. 3-deoxy-D-manno-octulosonic acid transferase (EC 2.4.99.12), encoded by c4457.
- CMP-3-deoxy-D-manno-octulosonate + KDO-lipid IV(A) => KDO(2)-lipid IV(A) + H+ + CMP in the cytosol. 3-deoxy-D-manno-octulosonic acid transferase (EC 2.4.99.13), encoded by c4457.
- Dodecanoyl-ACP (n-C12:0ACP) + KDO(2)-lipid IV(A) => acyl carrier protein + KDO(2)-lipid IV(A) with laurate in the cytosol. Endotoxin Synthesis (lauroyl transferase) (EC 2.3.1.241), encoded by c1320.
- (R)-3-Hydroxytetradecanoyl-[acyl-carrier protein] + UDP-N-acetyl-D-glucosamine <=> acyl carrier protein + UDP-3-O-(3-hydroxytetradecanoyl)-N-acetylglucosamine in the cytosol. UDP-N-acetylglucosamine acyltransferase (EC 2.3.1.129), encoded by c1364 and c0218.
- H2O + UDP-3-O-(3-hydroxytetradecanoyl)-N-acetylglucosamine => Acetate + UDP-3-O-(3-hydroxytetradecanoyl)-D-glucosamine in the cytosol. UDP-3-O-acetylglucosamine deacetylase (EC 3.5.1.108), encoded by c0114.
- (R)-3-Hydroxytetradecanoyl-[acyl-carrier protein] + UDP-3-O-(3-hydroxytetradecanoyl)-D-glucosamine => H+ + UDP-2,3-bis(3-hydroxytetradecanoyl)glucosamine + acyl carrier protein in the cytosol. UDP-3-O-(3-hydroxymyristoyl)glucosamine acyltransferase (EC 2.3.1.191), encoded by c0216.
- 2,3-Bis(3-hydroxytetradecanoyl)-beta-D-glucosaminyl 1-phosphate + UDP-2,3-bis(3-hydroxytetradecanoyl)glucosamine => H+ + UDP + Lipid A Disaccharide in the cytosol. Lipid A disaccaride synthase (EC 2.4.1.182), encoded by c0219.
- Lipid A Disaccharide + ATP => 2,3,2'3'-Tetrakis(beta-hydroxymyristoyl)-D-glucosaminyl-1,6-beta-D-glucosamine 1,4'-bisphosphate + ADP + H+ in the cytosol. Tetraacyldisaccharide 4'kinase (EC 2.7.1.130), encoded by lpxK.
- H2O + UDP-2,3-bis(3-hydroxytetradecanoyl)glucosamine => 2 H+ + 2,3-Bis(3-hydroxytetradecanoyl)-beta-D-glucosaminyl 1-phosphate + UMP in the cytosol. UDP-sugar hydrolase (EC 3.6.1.54), encoded by c0639.
- KDO(2)-lipid IV(A) with laurate + Myristoyl-ACP (n-C14:0ACP) => acyl carrier protein + KDO(2)-lipid (A) in the cytosol. Endotoxin Synthesis (myristoyl transferase) (EC 2.3.1.243), encoded by c2269.
- KDO(2)-lipid (A) + ADP-L-glycero-D-manno-heptose => heptosyl-kdo2-lipidA + ADP + H+ in the cytosol. Heptosyltransferase I (LPS core synthesis) (EC 2.4), encoded by c4447.
- heptosyl-kdo2-lipidA + ADP-L-glycero-D-manno-heptose => H+ + heptosyl-heptosyl-kdo2-lipidA + ADP in the cytosol. Heptosyltransferase II (LPS core synthesis) (EC 2), encoded by c4446.
- ATP + heptosyl-heptosyl-kdo2-lipidA => H+ + phospho-heptosyl-heptosyl-kdo2-lipidA + ADP in the cytosol. LPS heptose kinase I (LPS core synthesis), encoded by c4454.
- phospho-heptosyl-heptosyl-kdo2-lipidA + ADP-L-glycero-D-manno-heptose => H+ + heptosyl-phospho-heptosyl-heptosyl-kdo2-lipidA + ADP in the cytosol. Heptosyltransferase III (LPS core synthesis), encoded by c4456.
- H2O [cytosol] + ATP [cytosol] + KDO(2)-lipid (A) [cytosol] => H+ [cytosol] + KDO(2)-lipid (A) [periplasm] + ADP [cytosol] + Phosphate [cytosol]. Lipid A transport via ABC system (periplasm), encoded by c1054.
- H2O [cytosol] + ATP [cytosol] + KDO(2)-lipid (A) [periplasm] => H+ [cytosol] + ADP [cytosol] + KDO(2)-lipid (A) [extracellular] + Phosphate [cytosol]. Lipid A transport via ABC system (periplasm to extracellular), encoded by c3960 and c3961 and c3959 and c5362 and c5363.
- H+ + KDO(2)-lipid (A) + Hexadecanoate (n-C16:0) => H2O + hepta-acylated KDO(2)-lipid (A) in the extracellular. Lipid A:hexadecanoate transferase (n-C16:0) (extracellular membrane), encoded by c0713.
- KDO(2)-lipid (A) + phosphatidylethanolamine (dihexadec-9enoyl, n-C16:1) => phosphoethanolamine KDO(2)-lipid (A) + 1,2-Diacyl-sn-glycerol (dihexadec-9-enoyl, n-C16:1) in the periplasm. Phosphoethanolamine transferase (c-C16:1), encoded by c4364.
- H2O [cytosol] + ATP [cytosol] + phosphoethanolamine KDO(2)-lipid (A) [periplasm] => H+ [cytosol] + phosphoethanolamine KDO(2)-lipid (A) [extracellular] + ADP [cytosol] + Phosphate [cytosol]. Phosphoethanolamine lipid A transport via ABC system (periplasm to extracellular), encoded by c3960 and c3961 and c3959 and c5362 and c5363.
- phosphatidylethanolamine (dioctadec-11-enoyl, n-C18:1) + KDO(2)-lipid (A) => 1,2-Diacyl-sn-glycerol (dioctadec-11-enoyl, n-C18:1) + phosphoethanolamine KDO(2)-lipid (A) in the periplasm. Phosphoethanolamine transferase (c-C16:1), encoded by c4364.
- cis-hexadec-9-enoyl-[acyl-carrier protein] (n-C16:1) + KDO(2)-lipid IV(A) => acyl carrier protein + KDO(2)-lipid IV(A) with palmitoleoyl in the cytosol. Endotoxin Synthesis (palmitoleoyl ACP), encoded by c2915.
- KDO(2)-lipid IV(A) with palmitoleoyl + Myristoyl-ACP (n-C14:0ACP) => acyl carrier protein + cold adapted KDO(2)-lipid (A) in the cytosol. Endotoxin Synthesis (myristoyl transferase), encoded by c2269.
- H2O [cytosol] + ATP [cytosol] + cold adapted KDO(2)-lipid (A) [cytosol] => cold adapted KDO(2)-lipid (A) [periplasm] + H+ [cytosol] + Phosphate [cytosol] + ADP [cytosol]. Lipid (cold) A transport via ABC system (periplasm), encoded by c1054.
- cold adapted KDO(2)-lipid (A) [periplasm] + ATP [cytosol] + H2O [cytosol] => H+ [cytosol] + Phosphate [cytosol] + cold adapted KDO(2)-lipid (A) [extracellular] + ADP [cytosol]. Cold lipid A transport via ABC system (periplasm to extracellular), encoded by c3960 and c3961 and c3959 and c5362 and c5363.
- ATP [cytosol] + H2O [cytosol] + (O16 antigen)x4 core oligosaccharide lipid A [periplasm] => (O16 antigen)x4 core oligosaccharide lipid A [extracellular] + H+ [cytosol] + Phosphate [cytosol] + ADP [cytosol]. O16 antigen (x4) core oligosaccharide lipid A transport via ABC system (periplasm to extracellular), encoded by c3960 and c3961 and c3959 and c5362 and c5363.
- Acetyl-CoA + rhamanosyl-N-acetylglucosamyl-undecaprenyl diphosphate => O-acetyl-rhamanosyl-N-acetylglucosamyl-undecaprenyl diphosphate + CoA in the cytosol. Rhamanosyl-N-acetylglucosamyl-undecaprenyl diphosphate O-acetyltransferase (LPS O16 antigen biosynthesis), encoded by wbbJ.
- UDPglucose + galactofuranosyl-glucosyl-O-acetyl-rhamanosyl-N-acetylglucosamyl-undecaprenyl diphosphate => H+ + UDP + O16 antigen undecaprenyl diphosphate in the cytosol. Glucosyltransferase II (LPS O16 antigen biosynthesis), no gene assigned.
- Sedoheptulose 7-phosphate => D-Glycero-D-manno-heptose 7-phosphate in the cytosol. Sedoheptulose 7-phosphate isomerase (EC 5.3.1.28), encoded by c0372.
- ATP + D-Glycero-D-manno-heptose 7-phosphate => D-Glycero-D-manno-heptose 1,7-bisphosphate + ADP + H+ in the cytosol. D-glycero-D-manno-heptose 7-phosphate kinase, encoded by c3800.
- D-Glycero-D-manno-heptose 1,7-bisphosphate + H2O => D-Glycero-D-manno-heptose 1-phosphate + Phosphate in the cytosol. D-glycero-D-manno-heptose 1,7-bisphosphate phosphatase, encoded by c0241.
- H+ + ATP + D-Glycero-D-manno-heptose 1-phosphate => ADP-D-glycero-D-manno-heptose + Diphosphate in the cytosol. D-glycero-D-manno-hepose 1-phosphate adenyltransferase (EC 2.7.7.70), encoded by c3800.
- ADP-D-glycero-D-manno-heptose => ADP-L-glycero-D-manno-heptose in the cytosol. ADP-D-glycero-D-manno-heptose epimerase (EC 5.1.3.20), encoded by c4445.
- UDP-D-glucuronate + NAD+ => CO2 + NADH + UDP-4-keto-pyranose in the cytosol. UDP-glucuronate C-4'' decarboxylase (EC 1.1.1.305), encoded by c2797.
- UDP-4-keto-pyranose + L-Glutamate <=> 2-Oxoglutarate + uridine 5''-diphospho-{beta}-4-deoxy-4-amino-L-arabinose in the cytosol. UDP-4''-ketopentose:UDP-4-amino-4-deoxy-L-arabinose aminotransferase (EC 2.6.1.87), encoded by c2795.
- uridine 5''-diphospho-{beta}-4-deoxy-4-amino-L-arabinose + 10-Formyltetrahydrofolate => H+ + uridine 5''-diphospho-{beta}-4-deoxy-4-formamido-L-arabinose + 5,6,7,8-Tetrahydrofolate in the cytosol. UDP-L-Ara4N formyltransferase (EC 2.1.2.13), encoded by c2797.